GCA_003697165.2 (dienerlab/2026_strain_course): tetrahydrofolate biosynthesis II
Organism: an organism or community that the file does not name
4 reactions and 2 genes.

reaction | equation | compartment | EC | gene rule | PMID
rxn01210_c0: 10-Formyltetrahydrofolate:L-glutamate ligase (ADP-forming) | ATP + L-Glutamate + 10-Formyltetrahydrofolate → Phosphate + H+ + ADP + 10-Formyl-THF-L-glutamate | cytosol | 6.3.2.12 | CP033092_2_1526 | -
rxn02200_c0: 2-amino-4-hydroxy-6-hydroxymethyl-7,8-dihydropteridine:4-aminobenzoate 2-amino-4-hydroxydihydropteridine-6-methenyltransferase | ABEE + 6-hydroxymethyl dihydropterin → H2O + Dihydropteroate | cytosol | 2.5.1.15 | CP033092_2_540 | -
rxn01603_c0: 7,8-dihydropteroate:L-glutamate ligase (ADP-forming) | ATP + L-Glutamate + Dihydropteroate → Phosphate + H+ + ADP + Dihydrofolate | cytosol | 6.3.2.12 | CP033092_2_1526 | -
rxn02201_c0: 2-amino-4-hydroxy-6-hydroxymethyl-7,8-dihydropteridine-diphosphate:4-aminobenzoate 2-amino-4-hydroxydihydropteridine-6-methenyltransferase | ABEE + 2-Amino-4-hydroxy-6-hydroxymethyl-7-8-dihydropteridinediphosphate → PPi + H+ + Dihydropteroate | cytosol | 2.5.1.15 | CP033092_2_540 | -